Aminopropylcadaverine Biosynthesis (SMP0470747)

Organism: Butyricimonas synergistica DSM 23225
Category: Metabolite Pathway / Metabolic
Propagated by homology from SMP0002053

Description:
Aminopropylcadaverine, a polyamine, is the final product of aminopropylcadaverine biosynthesis pathway. Polyamines are involved in protein synthesis, DNA and RNA related processes, as well as the facilitation of cell stress resistance and membrane integrity; therefore polyamines are essential for cell growth. In this pathway, L-lysine is produced by lysine biosynthesis, then lysine decarboxylase will convert L-lysine into cadaverine. In the final step, spermidine synthase will catalyze cadaverine and decarboxy-SAM to aminopropylcadaverine as well as 5'-Methylthioadenosine.